One subsystem of AGORA2 Escherichia coli STEC O31, a genome-scale metabolic model of Escherichia coli STEC O31, version 2.01: 23 reactions and 17 genes.

- 2 ATP + L-glutamine + Water + Bicarbonate → 2 ADP + Carbamoyl phosphate + L-glutamate + 2 proton + hydrogenphosphate in the cytosol. Carbamoyl-Phosphate Synthase (Glutamine-Hydrolysing) (EC 6.3.5.5), encoded by 754081.3.5010_4.peg or 754081.3.5011_1.peg. Rhea 18636; KEGG R00575; MetaNetX MNXR96485.
- L-aspartate + Carbamoyl phosphate → N-Carbamoyl-L-aspartate + proton + hydrogenphosphate in the cytosol. aspartate carbamoyltransferase (EC 2.1.3.2), encoded by 754081.3.4767_5.peg. Rhea 20016; KEGG R01397; MetaNetX MNXR96080.
- (S)-dihydroorotate + Water ⇌ N-Carbamoyl-L-aspartate + proton in the cytosol. Dihydroorotase (EC 3.5.2.3), encoded by 754081.3.1193_6.peg. Rhea 24299; KEGG R01993; MetaNetX MNXR97428.
- ATP + L-glutamine + Water + UTP → ADP + CTP + L-glutamate + 2 proton + hydrogenphosphate in the cytosol. CTP Synthase (Glutamine) (EC 6.3.4.2), encoded by 754081.3.3011_19.peg. Rhea 26429; KEGG R00573; MetaNetX MNXR96945.
- (S)-dihydroorotate + Ubiquinone-8 → Orotate + Ubiquinol-8 in the cytosol. dihydoorotic acid dehydrogenase (quinone8) (EC 1.3.5.2), encoded by 754081.3.1008_12.peg. MetaNetX MNXR68704.
- Orotate + 5-Phospho-alpha-D-ribose 1-diphosphate → Orotidine 5-phosphate + Diphosphate in the cytosol. Orotidine-5-phosphate pyrophosphate phosphoribosyltransferase (EC 2.4.2.10), encoded by 754081.3.3987_13.peg. MetaNetX MNXR69599.
- proton + Orotidine 5-phosphate → Carbon dioxide + UMP in the cytosol. Orotidine-5-Phosphate Decarboxylase (EC 4.1.1.23), encoded by 754081.3.1403_14.peg. Rhea 11599; KEGG R00965; MetaNetX MNXR102190.
- (S)-dihydroorotate + Menaquinone 8 → Menaquinol 8 + Orotate in the cytosol. dihydroorotic acid (menaquinone-8) (EC 1.3.5.2), encoded by 754081.3.1008_12.peg. MetaNetX MNXR26702.
- ATP + Uridine → ADP + proton + UMP in the cytosol. Uridine Kinase (ATP:Uridine) (EC 2.7.1.213, 2.7.1.48), encoded by BE44_RS12905. KEGG R00964; MetaNetX MNXR105162.
- Cytidine + dCTP → CMP + dCDP + proton in the cytosol. cytidine kinase (dCTP:Cytidine) (EC 2.7.1.48), encoded by BE44_RS12905. MetaNetX MNXR73903.
- Cytidine + dUTP → CMP + dUDP + proton in the cytosol. cytidine kinase (dUTP:Cytidine) (EC 2.7.1.48), encoded by BE44_RS12905. MetaNetX MNXR73904.
- Cytidine + dATP → CMP + dADP + proton in the cytosol. cytidine kinase (dATP:Cytidine) (EC 2.7.1.48), encoded by BE44_RS12905. MetaNetX MNXR59265.
- Cytidine + dGTP → CMP + dGDP + proton in the cytosol. cytidine kinase (dGTP:Cytidine) (EC 2.7.1.48), encoded by BE44_RS12905. MetaNetX MNXR73843.
- Cytidine + dTTP → CMP + dTDP + proton in the cytosol. cytidine kinase (dTTP:Cytidine) (EC 2.7.1.48), encoded by BE44_RS12905. MetaNetX MNXR73844.
- GTP + Uridine → GDP + proton + UMP in the cytosol. uridine kinase (GTP:Uridine) (EC 2.7.1.48), encoded by BE44_RS12905. KEGG R00968; MetaNetX MNXR105163.
- ITP(3-) + Uridine → proton + IDP(3-) + UMP in the cytosol. uridine kinase (ITP:Uridine) (EC 2.7.1.48), encoded by BE44_RS12905. KEGG R00970; MetaNetX MNXR105164.
- Uridine + UTP → proton + UDP + UMP in the cytosol. uridine kinase (UTP:Uridine) (EC 2.7.1.48), encoded by BE44_RS12905. MetaNetX MNXR73712.
- dCTP + Uridine → dCDP + proton + UMP in the cytosol. uridine kinase (dCTP:Uridine) (EC 2.7.1.48), encoded by BE44_RS12905. MetaNetX MNXR73895.
- dUTP + Uridine → dUDP + proton + UMP in the cytosol. uridine kinase (dUTP:Uridine) (EC 2.7.1.48), encoded by BE44_RS12905. MetaNetX MNXR73896.
- dATP + Uridine → dADP + proton + UMP in the cytosol. uridine kinase (dATP:Uridine) (EC 2.7.1.48), encoded by BE44_RS12905. MetaNetX MNXR59266.
- dGTP + Uridine → dGDP + proton + UMP in the cytosol. uridine kinase (dGTP:Uridine) (EC 2.7.1.48), encoded by BE44_RS12905. MetaNetX MNXR73814.
- dTTP + Uridine → dTDP + proton + UMP in the cytosol. uridine kinase (dTTP:Uridine) (EC 2.7.1.48), encoded by BE44_RS12905. MetaNetX MNXR73845.
- alpha-D-Ribose 5-phosphate + uracil ⇌ Water + Pseudouridine 5-phosphate in the cytosol. yUMP synthetase (EC 4.2.1.70), encoded by (BE44_RS07565 and BE44_RS11775) or (BE44_RS10515 and BE44_RS17230 and BE44_RS00505 and BE44_RS12380 and BE44_RS18010 and BE44_RS17765). MetaNetX MNXR70083.

Subsystem: Pyrimidine synthesis